Porphyrin and chlorophyll metabolism in Campylobacter concisus 2 (metagenomic species pangenome msp_0844c)
Subsystem of Gut microbiome atlas model msp_0844c, a genome-scale metabolic model of Campylobacter concisus 2 (metagenomic species pangenome msp_0844c). It holds 14 reactions.
The model file names no subsystems; reactions are grouped by the subsystem or pathway that their identifiers have in BiGG, VMH, KEGG or MetaCyc, so a group may be only a fragment of its pathway.

- 2 5-Aminolevulinate → 2 H2O + H+ + Porphobilinogen in the cytosol. 5-Aminolevulinate hydro-lyase(adding 5-aminolevulinate and (EC 4.2.1.24), no gene assigned.
- H2O + 4 Porphobilinogen → 4 NH3 + Hydroxymethylbilane in the cytosol. Porphobilinogen ammonia-lyase (polymerizing) (EC 2.5.1.61, 4.3.1.8), no gene assigned.
- Hydroxymethylbilane ⇌ H2O + UroporphyrinogenIII in the cytosol. Hydroxymethylbilane hydro-lyase(cyclizing) (EC 4.2.1.75), no gene assigned.
- 4 H+ + UroporphyrinogenIII ⇌ 4 CO2 + CoproporphyrinogenIII in the cytosol. Uroporphyrinogen-III carboxy-lyase (EC 4.1.1.37), no gene assigned.
- 2 S-Adenosyl-L-methionine + CoproporphyrinogenIII ⇌ 2 CO2 + 2 L-Methionine + ProtoporphyrinogenIX + 2 5'-Deoxyadenosine in the cytosol. coproporphyrinogen-III:S-adenosyl-L-methionine (EC 1.3.99.22), no gene assigned.
- Protoporphyrin + Fe2+ → Heme + 2 H+ in the cytosol. Protoporphyrin ferro-lyase (EC 4.99.1.1), no gene assigned.
- 5-Aminolevulinate ⇌ L-Glutamate1-semialdehyde in the cytosol. (S)-4-Amino-5-oxopentanoate 4,5-aminomutase (EC 5.4.3.8), no gene assigned.
- NADPH + H+ + L-Glutamyl-tRNA-Glu ⇌ NADP + L-Glutamate1-semialdehyde + tRNA-Glu in the cytosol. L-glutamate-semialdehyde: NADP+ (EC 1.2.1.70), no gene assigned.
- ATP + L-Glutamate + H+ + tRNA-Glu → PPi + AMP + L-Glutamyl-tRNA-Glu in the cytosol. L-Glutamate:tRNA(Glu) ligase (AMP-forming) (EC 6.1.1.17, 6.1.1.24), no gene assigned.
- Nicotinate ribonucleotide + Dimethylbenzimidazole ⇌ H+ + Niacin + alpha-Ribazole 5'-phosphate in the cytosol. Nicotinate-nucleotide:dimethylbenzimidazole (EC 2.4.2.21), no gene assigned.
- 4 H+ + UroporphyrinogenI ⇌ 4 CO2 + CoproporphyrinogenI in the cytosol. Uroporphyrinogen I carboxy-lyase (EC 4.1.1.37), no gene assigned.
- 2 H2O + 2 ATP + 2 L-Glutamine + Hydrogenobyrinate ⇌ 2 ADP + 2 Phosphate + 2 L-Glutamate + 2 H+ + Hydrogenobyrinate diamide in the cytosol. rxn06887 (EC 6.3.5.9), no gene assigned.
- 2 H2O + 2 ATP + 2 L-Glutamine + Cobyrinate ⇌ 2 ADP + 2 Phosphate + 2 L-Glutamate + 2 H+ + Cob(II)yrinate diamide in the cytosol. rxn06979 (EC 6.3.1.-), no gene assigned.
- H2O + ATP + Co2+ + Hydrogenobyrinate diamide ⇌ ADP + Phosphate + 2 H+ + Cob(II)yrinate diamide in the cytosol. cobaltochelatase (EC 6.6.1.2), no gene assigned.